Pathway: Metabolic pathways - Elizabethkingia meningoseptica (part 2 of 6)
KEGG pathway emg01100
Organism: Elizabethkingia meningoseptica (Prokaryotes > Bacteria > Bacteroidota > Elizabethkingia)
Genes are placed on KEGG's reference pathway by orthology. The organism may not use every step.

## Tryptophan biosynthesis, chorismate => tryptophan (module M00023, complete in this genome)
(1) Chorismate <=> Anthranilate. Chorismate + Ammonia <=> Anthranilate + Pyruvate + H2O (R00985, EC 4.1.3.27). Catalysed by anthranilate synthase component I: BBD33_12190; anthranilate synthase component II: BBD33_12200. Alternatively: Chorismate + L-Glutamine <=> Anthranilate + Pyruvate + L-Glutamate (R00986, EC 4.1.3.27). Catalysed by anthranilate synthase component I: BBD33_12190; anthranilate synthase component II: BBD33_12200.
(2) Anthranilate <=> N-(5-Phospho-D-ribosyl)anthranilate. N-(5-Phospho-D-ribosyl)anthranilate + Diphosphate <=> Anthranilate + 5-Phospho-alpha-D-ribose 1-diphosphate (R01073, EC 2.4.2.18). Catalysed by anthranilate phosphoribosyltransferase: BBD33_12205.
(3) N-(5-Phospho-D-ribosyl)anthranilate <=> 1-(2-Carboxyphenylamino)-1-deoxy-D-ribulose 5-phosphate (R03509, EC 5.3.1.24). Catalysed by phosphoribosylanthranilate isomerase: BBD33_12215.
(4) 1-(2-Carboxyphenylamino)-1-deoxy-D-ribulose 5-phosphate <=> Indoleglycerol phosphate. 1-(2-Carboxyphenylamino)-1-deoxy-D-ribulose 5-phosphate <=> Indoleglycerol phosphate + CO2 + H2O (R03508, EC 4.1.1.48). Catalysed by indole-3-glycerol phosphate synthase: BBD33_12210.
(5) Indoleglycerol phosphate <=> L-Tryptophan. L-Serine + Indoleglycerol phosphate <=> L-Tryptophan + D-Glyceraldehyde 3-phosphate + H2O (R02722, EC 4.2.1.20). Catalysed by tryptophan synthase alpha chain: BBD33_12225; tryptophan synthase beta chain: BBD33_12220.

## Glyoxylate cycle (module M00012, complete in this genome)
(1) Acetyl-CoA + Oxaloacetate <=> Citrate. Reaction R00351 (BBD33_05320, BBD33_08085), as in step 1 of module M00009.
(2) Citrate <=> cis-Aconitate. Reaction R01325 (BBD33_04505, BBD33_13470), as in step 2 of module M00009.
(3) cis-Aconitate <=> Isocitrate. Reaction R01900 (BBD33_04505, BBD33_13470), as in step 2 of module M00009.
(4) Isocitrate <=> Glyoxylate. Isocitrate <=> Succinate + Glyoxylate (R00479, EC 4.1.3.1). Catalysed by isocitrate/methylisocitrate lyase: BBD33_00385.
(5) Acetyl-CoA + Glyoxylate <=> (S)-Malate. (S)-Malate + CoA <=> Acetyl-CoA + H2O + Glyoxylate (R00472, EC 2.3.3.9). Catalysed by malate synthase: BBD33_00390.
(6) (S)-Malate <=> Oxaloacetate. Reaction R00342 (BBD33_00080), as in step 10 of module M00009.

## Threonine biosynthesis, aspartate => homoserine => threonine (module M00018, complete in this genome)
(1) L-Aspartate <=> 4-Phospho-L-aspartate. ATP + L-Aspartate <=> ADP + 4-Phospho-L-aspartate (R00480, EC 2.7.2.4). Catalysed by aspartate kinase: BBD33_07655; bifunctional aspartokinase / homoserine dehydrogenase 1: BBD33_05460, BBD33_11665.
(2) 4-Phospho-L-aspartate <=> L-Aspartate 4-semialdehyde. L-Aspartate 4-semialdehyde + Orthophosphate + NADP+ <=> 4-Phospho-L-aspartate + NADPH + H+ (R02291, EC 1.2.1.11). Catalysed by aspartate-semialdehyde dehydrogenase: BBD33_04680.
(3) L-Aspartate 4-semialdehyde <=> L-Homoserine. L-Homoserine + NAD+ <=> L-Aspartate 4-semialdehyde + NADH + H+ (R01773, EC 1.1.1.3). Catalysed by bifunctional aspartokinase / homoserine dehydrogenase 1: BBD33_05460, BBD33_11665. Alternatively: L-Homoserine + NADP+ <=> L-Aspartate 4-semialdehyde + NADPH + H+ (R01775, EC 1.1.1.3). Catalysed by bifunctional aspartokinase / homoserine dehydrogenase 1: BBD33_05460, BBD33_11665.
(4) L-Homoserine <=> O-Phospho-L-homoserine. ATP + L-Homoserine <=> ADP + O-Phospho-L-homoserine (R01771, EC 2.7.1.39). Catalysed by homoserine kinase: BBD33_11660.
(5) O-Phospho-L-homoserine <=> L-Threonine. O-Phospho-L-homoserine + H2O <=> L-Threonine + Orthophosphate (R01466, EC 4.2.3.1). Catalysed by threonine synthase: BBD33_11655.

## Lycopene biosynthesis, geranylgeranyl-PP => lycopene (module M00097, complete in this genome)
(1) Geranylgeranyl diphosphate <=> Prephytoene diphosphate. 2 Geranylgeranyl diphosphate <=> Diphosphate + Prephytoene diphosphate (R02065, EC 2.5.1.32). Catalysed by 15-cis-phytoene synthase: BBD33_08450.
(2) Prephytoene diphosphate <=> 15-cis-Phytoene. Prephytoene diphosphate <=> Diphosphate + 15-cis-Phytoene (R04218, EC 2.5.1.32). Catalysed by 15-cis-phytoene synthase: BBD33_08450.
(3) 15-cis-Phytoene <=> 15,9'-dicis-Phytofluene. Reaction R09653. No gene is listed for this step.
(4) 15,9'-dicis-Phytofluene <=> 9,15,9'-tricis-zeta-Carotene. Reaction R09654. No gene is listed for this step.
(5) 9,15,9'-tricis-zeta-Carotene <=> 9,9'-dicis-zeta-Carotene. Reaction R09655. No gene is listed for this step.
(6) 9,9'-dicis-zeta-Carotene <=> 7,9,9'-tricis-Neurosporene. Reaction R09656. No gene is listed for this step.
(7) 7,9,9'-tricis-Neurosporene <=> 7,9,7',9'-tetracis-Lycopene. Reaction R09658. No gene is listed for this step.
(8) 7,9,7',9'-tetracis-Lycopene <=> Lycopene. Reaction R07512. No gene is listed for this step.
(9) From the product of step 2: 15-cis-Phytoene <=> all-trans-Phytofluene. 15-cis-Phytoene + Acceptor <=> all-trans-Phytofluene + Reduced acceptor (R09692, EC 1.3.99.28, 1.3.99.29, 1.3.99.31). Catalysed by phytoene desaturase: BBD33_08445.
(10) all-trans-Phytofluene <=> all-trans-zeta-Carotene. all-trans-Phytofluene + Acceptor <=> all-trans-zeta-Carotene + Reduced acceptor (R04787, EC 1.3.99.28, 1.3.99.29, 1.3.99.31). Catalysed by phytoene desaturase: BBD33_08445.
(11) all-trans-zeta-Carotene <=> all-trans-Neurosporene. all-trans-zeta-Carotene + Reduced acceptor + Oxygen <=> all-trans-Neurosporene + 2 H2O + Acceptor (R04798, EC 1.3.99.26, 1.3.99.28, 1.3.99.31). Catalysed by phytoene desaturase: BBD33_08445.
(12) all-trans-Neurosporene <=> Lycopene. all-trans-Neurosporene + Reduced acceptor + Oxygen <=> Lycopene + Acceptor + 2 H2O (R04800, EC 1.3.99.26, 1.3.99.31). Catalysed by phytoene desaturase: BBD33_08445.

## Guanine ribonucleotide biosynthesis, IMP => GDP,GTP (module M00050, complete in this genome)
(1) IMP <=> Xanthosine 5'-phosphate. IMP + NAD+ + H2O <=> Xanthosine 5'-phosphate + NADH + H+ (R01130, EC 1.1.1.205). Catalysed by IMP dehydrogenase: BBD33_02075.
(2) Xanthosine 5'-phosphate <=> GMP. ATP + Xanthosine 5'-phosphate + Ammonia <=> AMP + Diphosphate + GMP (R01230, EC 6.3.5.2). Catalysed by GMP synthase (glutamine-hydrolysing): BBD33_12820. Alternatively: ATP + Xanthosine 5'-phosphate + L-Glutamine + H2O <=> AMP + Diphosphate + GMP + L-Glutamate (R01231, EC 6.3.5.2). Catalysed by GMP synthase (glutamine-hydrolysing): BBD33_12820.
(3) GMP <=> GDP. ATP + GMP <=> ADP + GDP (R00332, EC 2.7.4.8). Catalysed by guanylate kinase: BBD33_01430.
(4) GDP <=> GTP. ATP + GDP <=> ADP + GTP (R00330, EC 2.7.4.6). Catalysed by nucleoside-diphosphate kinase: BBD33_11635.

## Pyrimidine ribonucleotide biosynthesis, UMP => UDP/UTP,CDP/CTP (module M00052, complete in this genome)
(1) UMP <=> UDP. ATP + UMP <=> ADP + UDP (R00158, EC 2.7.4.22). Catalysed by uridylate kinase: BBD33_17175.
(2) UDP <=> UTP. ATP + UDP <=> ADP + UTP (R00156, EC 2.7.4.6). Catalysed by nucleoside-diphosphate kinase: BBD33_11635.
(3) UTP <=> CTP. ATP + UTP + Ammonia <=> ADP + Orthophosphate + CTP (R00571, EC 6.3.4.2). Catalysed by CTP synthase: BBD33_00785. Alternatively: ATP + UTP + L-Glutamine + H2O <=> ADP + Orthophosphate + CTP + L-Glutamate (R00573, EC 6.3.4.2). Catalysed by CTP synthase: BBD33_00785.
(4) CTP <=> CDP. ATP + CDP <=> ADP + CTP (R00570, EC 2.7.4.6). Catalysed by nucleoside-diphosphate kinase: BBD33_11635.

## NAD biosynthesis, aspartate => quinolinate => NAD (module M00115, complete in this genome)
(1) L-Aspartate <=> Iminoaspartate. L-Aspartate + Oxygen <=> Iminoaspartate + Hydrogen peroxide (R00481, EC 1.4.3.16). Catalysed by L-aspartate oxidase: BBD33_04720.
(2) Iminoaspartate <=> Quinolinate. Quinolinate + 2 H2O + Orthophosphate <=> Iminoaspartate + Glycerone phosphate (R04292, EC 2.5.1.72). Catalysed by quinolinate synthase: BBD33_01425.
(3) Quinolinate <=> Nicotinate D-ribonucleotide. Nicotinate D-ribonucleotide + Diphosphate + CO2 <=> Quinolinate + 5-Phospho-alpha-D-ribose 1-diphosphate (R03348, EC 2.4.2.19). Catalysed by nicotinate-nucleotide pyrophosphorylase (carboxylating): BBD33_04700.
(4) Nicotinate D-ribonucleotide <=> Deamino-NAD+. ATP + Nicotinate D-ribonucleotide <=> Diphosphate + Deamino-NAD+ (R03005, EC 2.7.7.18). Catalysed by nicotinate-nucleotide adenylyltransferase: BBD33_05350.
(5) Deamino-NAD+ <=> NAD+. ATP + Deamino-NAD+ + Ammonia <=> AMP + Diphosphate + NAD+ (R00189, EC 6.3.1.5). Catalysed by NAD+ synthase: BBD33_14885.

## Pantothenate biosynthesis, valine/L-aspartate => pantothenate (module M00119, complete in this genome)
(1) L-Valine <=> 3-Methyl-2-oxobutanoic acid. Reaction R01214 (BBD33_12575), as in step 5 of module M00019.
(2) 3-Methyl-2-oxobutanoic acid <=> 2-Dehydropantoate. 5,10-Methylenetetrahydrofolate + 3-Methyl-2-oxobutanoic acid + H2O <=> Tetrahydrofolate + 2-Dehydropantoate (R01226, EC 2.1.2.11). Catalysed by 3-methyl-2-oxobutanoate hydroxymethyltransferase: BBD33_04405.
(3) 2-Dehydropantoate <=> (R)-Pantoate. (R)-Pantoate + NADP+ <=> 2-Dehydropantoate + NADPH + H+ (R02472, EC 1.1.1.169). Catalysed by 2-dehydropantoate 2-reductase: BBD33_09145.
(4) New starting compound: L-Aspartate <=> beta-Alanine. L-Aspartate <=> beta-Alanine + CO2 (R00489, EC 4.1.1.11). Catalysed by aspartate 1-decarboxylase: BBD33_01025.
(5) (R)-Pantoate + beta-Alanine <=> Pantothenate. ATP + (R)-Pantoate + beta-Alanine <=> AMP + Diphosphate + Pantothenate (R02473, EC 6.3.2.1). Catalysed by pantoate--beta-alanine ligase: BBD33_07015.

## Pentose phosphate pathway, non-oxidative phase, fructose-6P => ribose-5P (module M00007, complete in this genome)
(1) D-Fructose 6-phosphate + D-Glyceraldehyde 3-phosphate <=> D-Erythrose 4-phosphate + D-Xylulose 5-phosphate (R01067, EC 2.2.1.1). Catalysed by transketolase: BBD33_07240, BBD33_07245.
(2) D-Erythrose 4-phosphate + D-Fructose 6-phosphate <=> Sedoheptulose 7-phosphate + D-Glyceraldehyde 3-phosphate. Sedoheptulose 7-phosphate + D-Glyceraldehyde 3-phosphate <=> D-Erythrose 4-phosphate + D-Fructose 6-phosphate (R08575, EC 2.2.1.2). Catalysed by transaldolase: BBD33_11955.
(3) Sedoheptulose 7-phosphate + D-Glyceraldehyde 3-phosphate <=> D-Ribose 5-phosphate + D-Xylulose 5-phosphate (R01641, EC 2.2.1.1). Catalysed by transketolase: BBD33_07240, BBD33_07245.
(4) D-Xylulose 5-phosphate <=> D-Ribulose 5-phosphate. D-Ribulose 5-phosphate <=> D-Xylulose 5-phosphate (R01529, EC 5.1.3.1). Catalysed by ribulose-phosphate 3-epimerase: BBD33_11625.
(5) D-Ribulose 5-phosphate <=> D-Ribose 5-phosphate. D-Ribose 5-phosphate <=> D-Ribulose 5-phosphate (R01056, EC 5.3.1.6). Catalysed by ribose 5-phosphate isomerase B: BBD33_03505.

## Coenzyme A biosynthesis, pantothenate => CoA (module M00120, complete in this genome)
(1) Pantothenate <=> D-4'-Phosphopantothenate. ATP + Pantothenate <=> ADP + D-4'-Phosphopantothenate (R03018, EC 2.7.1.33). Catalysed by type III pantothenate kinase: BBD33_03805.
(2) D-4'-Phosphopantothenate <=> (R)-4'-Phosphopantothenoyl-L-cysteine. CTP + D-4'-Phosphopantothenate + L-Cysteine <=> CMP + Diphosphate + (R)-4'-Phosphopantothenoyl-L-cysteine (R04231, EC 6.3.2.5). Catalysed by phosphopantothenoylcysteine decarboxylase / phosphopantothenate---cysteine ligase: BBD33_04165.
(3) (R)-4'-Phosphopantothenoyl-L-cysteine <=> Pantetheine 4'-phosphate. (R)-4'-Phosphopantothenoyl-L-cysteine <=> Pantetheine 4'-phosphate + CO2 (R03269, EC 4.1.1.36). Catalysed by phosphopantothenoylcysteine decarboxylase / phosphopantothenate---cysteine ligase: BBD33_04165.
(4) Pantetheine 4'-phosphate <=> Dephospho-CoA. ATP + Pantetheine 4'-phosphate <=> Diphosphate + Dephospho-CoA (R03035, EC 2.7.7.3). Catalysed by pantetheine-phosphate adenylyltransferase: BBD33_06405.
(5) Dephospho-CoA <=> CoA. ATP + Dephospho-CoA <=> ADP + CoA (R00130, EC 2.7.1.24). Catalysed by dephospho-CoA kinase: BBD33_01720.

## Biotin biosynthesis, pimeloyl-ACP/CoA => biotin (module M00123, complete in this genome)
(1) Pimeloyl-[acyl-carrier protein] <=> 8-Amino-7-oxononanoate. Pimeloyl-[acyl-carrier protein] + L-Alanine <=> 8-Amino-7-oxononanoate + Acyl-carrier protein + CO2 (R10124, EC 2.3.1.47). Catalysed by 8-amino-7-oxononanoate synthase: BBD33_16470.
(2) New starting compound: Pimeloyl-CoA <=> 8-Amino-7-oxononanoate. Pimeloyl-CoA + L-Alanine <=> 8-Amino-7-oxononanoate + CoA + CO2 (R03210, EC 2.3.1.47). Catalysed by 8-amino-7-oxononanoate synthase: BBD33_16470.
(3) 8-Amino-7-oxononanoate <=> 7,8-Diaminononanoate. S-Adenosyl-L-methionine + 8-Amino-7-oxononanoate <=> S-Adenosyl-4-methylthio-2-oxobutanoate + 7,8-Diaminononanoate (R03231, EC 2.6.1.62). Catalysed by adenosylmethionine---8-amino-7-oxononanoate aminotransferase: BBD33_16455.
(4) 7,8-Diaminononanoate <=> Dethiobiotin. ATP + 7,8-Diaminononanoate + CO2 <=> ADP + Orthophosphate + Dethiobiotin (R03182, EC 6.3.3.3). Catalysed by dethiobiotin synthetase: BBD33_16465.
(5) Dethiobiotin <=> Biotin. Dethiobiotin + Sulfur donor + 2 S-Adenosyl-L-methionine + 2 e- + 2 H+ <=> Biotin + 2 L-Methionine + 2 5'-Deoxyadenosine (R01078, EC 2.8.1.6). Catalysed by biotin synthase: BBD33_16460.

## Adenine ribonucleotide biosynthesis, IMP => ADP,ATP (module M00049, complete in this genome)
(1) IMP <=> N6-(1,2-Dicarboxyethyl)-AMP. GTP + IMP + L-Aspartate <=> GDP + Orthophosphate + N6-(1,2-Dicarboxyethyl)-AMP (R01135, EC 6.3.4.4). Catalysed by adenylosuccinate synthase: BBD33_14005.
(2) N6-(1,2-Dicarboxyethyl)-AMP <=> AMP. N6-(1,2-Dicarboxyethyl)-AMP <=> Fumarate + AMP (R01083, EC 4.3.2.2). Catalysed by adenylosuccinate lyase: BBD33_12925.
(3) AMP <=> ADP. ATP + AMP <=> 2 ADP (R00127, EC 2.7.4.3). Catalysed by adenylate kinase: BBD33_14055.
(4) ADP <=> ATP. ATP + NDP <=> ADP + Nucleoside triphosphate (R00331, EC 2.7.4.6). Catalysed by nucleoside-diphosphate kinase: BBD33_11635.

## CMP-KDO biosynthesis, ribulose-5P => CMP-KDO (module M00063, complete in this genome)
(1) D-Ribulose 5-phosphate <=> D-Arabinose 5-phosphate. D-Arabinose 5-phosphate <=> D-Ribulose 5-phosphate (R01530, EC 5.3.1.13). Catalysed by arabinose-5-phosphate isomerase: BBD33_09985.
(2) D-Arabinose 5-phosphate <=> 3-Deoxy-D-manno-octulosonate 8-phosphate. 3-Deoxy-D-manno-octulosonate 8-phosphate + Orthophosphate <=> Phosphoenolpyruvate + D-Arabinose 5-phosphate + H2O (R03254, EC 2.5.1.55). Catalysed by 2-dehydro-3-deoxyphosphooctonate aldolase (KDO 8-P synthase): BBD33_09930.
(3) 3-Deoxy-D-manno-octulosonate 8-phosphate <=> 3-Deoxy-D-manno-octulosonate. 3-Deoxy-D-manno-octulosonate 8-phosphate + H2O <=> 3-Deoxy-D-manno-octulosonate + Orthophosphate (R03350, EC 3.1.3.45). Catalysed by 3-deoxy-D-manno-octulosonate 8-phosphate phosphatase (KDO 8-P phosphatase): BBD33_03545.
(4) 3-Deoxy-D-manno-octulosonate <=> CMP-3-deoxy-D-manno-octulosonate. CTP + 3-Deoxy-D-manno-octulosonate <=> Diphosphate + CMP-3-deoxy-D-manno-octulosonate (R03351, EC 2.7.7.38). Catalysed by 3-deoxy-manno-octulosonate cytidylyltransferase (CMP-KDO synthetase): BBD33_09820.

## Histidine degradation, histidine => N-formiminoglutamate => glutamate (module M00045, complete in this genome)
(1) L-Histidine <=> Urocanate. L-Histidine <=> Urocanate + Ammonia (R01168, EC 4.3.1.3). Catalysed by histidine ammonia-lyase: BBD33_01615.
(2) Urocanate <=> 4-Imidazolone-5-propanoate. 4-Imidazolone-5-propanoate <=> Urocanate + H2O (R02914, EC 4.2.1.49). Catalysed by urocanate hydratase: BBD33_14245.
(3) 4-Imidazolone-5-propanoate <=> N-Formimino-L-glutamate. 4-Imidazolone-5-propanoate + H2O <=> N-Formimino-L-glutamate (R02288, EC 3.5.2.7). Catalysed by imidazolonepropionase: BBD33_01700.
(4) N-Formimino-L-glutamate <=> N-Formyl-L-glutamate. Reaction R02286. No gene is listed for this step.
(5) N-Formyl-L-glutamate <=> L-Glutamate. Reaction R00525. No gene is listed for this step.
- Alternative to steps 4-5: N-Formimino-L-glutamate <=> L-Glutamate. N-Formimino-L-glutamate + H2O <=> L-Glutamate + Formamide (R02285, EC 3.5.3.8). Catalysed by formiminoglutamase: BBD33_01695.

## Glycine cleavage system (module M00621, complete in this genome)
(1) Glycine + Lipoylprotein <=> [Protein]-S8-aminomethyldihydrolipoyllysine + CO2 (R03425, EC 1.4.4.2). Catalysed by glycine cleavage system P protein (glycine dehydrogenase): BBD33_10015.
(2) [Protein]-S8-aminomethyldihydrolipoyllysine + Tetrahydrofolate <=> Dihydrolipoylprotein + 5,10-Methylenetetrahydrofolate + Ammonia (R04125, EC 2.1.2.10). Catalysed by glycine cleavage system T protein (aminomethyltransferase): BBD33_12430.
(3) Dihydrolipoylprotein <=> Lipoylprotein. Dihydrolipoylprotein + NAD+ <=> Lipoylprotein + NADH + H+ (R03815, EC 1.8.1.4). Catalysed by dihydrolipoyl dehydrogenase: BBD33_10320, BBD33_10820, BBD33_16805.
(4) From the substrate of step 2: Glycine + Tetrahydrofolate <=> Ammonia + 5,10-Methylenetetrahydrofolate. Glycine + Tetrahydrofolate + NAD+ <=> 5,10-Methylenetetrahydrofolate + Ammonia + CO2 + NADH + H+ (R01221, EC 1.4.1.27). Catalysed by glycine cleavage system P protein (glycine dehydrogenase): BBD33_10015; dihydrolipoyl dehydrogenase: BBD33_10320, BBD33_10820, BBD33_16805; glycine cleavage system T protein (aminomethyltransferase): BBD33_12430; glycine cleavage system H protein: BBD33_06245.

## Galactose degradation, Leloir pathway, galactose => alpha-D-glucose-1P (module M00632, complete in this genome)
(1) D-Galactose <=> alpha-D-Galactose (R10619, EC 5.1.3.3). Catalysed by aldose 1-epimerase: BBD33_15170.
(2) alpha-D-Galactose <=> alpha-D-Galactose 1-phosphate. ATP + alpha-D-Galactose <=> ADP + alpha-D-Galactose 1-phosphate (R01092, EC 2.7.1.6). Catalysed by galactokinase: BBD33_15175.
(3) alpha-D-Galactose 1-phosphate + UDP-glucose <=> UDP-alpha-D-galactose + D-Glucose 1-phosphate. UDP-glucose + alpha-D-Galactose 1-phosphate <=> D-Glucose 1-phosphate + UDP-alpha-D-galactose (R00955, EC 2.7.7.12). Catalysed by UDPglucose--hexose-1-phosphate uridylyltransferase: BBD33_15180.
(4) UDP-alpha-D-galactose <=> UDP-glucose. UDP-glucose <=> UDP-alpha-D-galactose (R00291, EC 5.1.3.2). Catalysed by UDP-glucose 4-epimerase: BBD33_12755.

## Leucine biosynthesis, 2-oxoisovalerate => 2-oxoisocaproate (module M00432, complete in this genome)
(1) 3-Methyl-2-oxobutanoic acid + Acetyl-CoA <=> alpha-Isopropylmalate. alpha-Isopropylmalate + CoA <=> Acetyl-CoA + 3-Methyl-2-oxobutanoic acid + H2O (R01213, EC 2.3.3.13). Catalysed by 2-isopropylmalate synthase: BBD33_10115.
(2) alpha-Isopropylmalate => (2R,3S)-3-Isopropylmalate. alpha-Isopropylmalate <=> 2-Isopropylmaleate + H2O (R03968, EC 4.2.1.33). Catalysed by 3-isopropylmalate/(R)-2-methylmalate dehydratase large subunit: BBD33_10120; 3-isopropylmalate/(R)-2-methylmalate dehydratase small subunit: BBD33_10125. Then: (2R,3S)-3-Isopropylmalate <=> 2-Isopropylmaleate + H2O (R04001, EC 4.2.1.33). Catalysed by 3-isopropylmalate/(R)-2-methylmalate dehydratase large subunit: BBD33_10120; 3-isopropylmalate/(R)-2-methylmalate dehydratase small subunit: BBD33_10125.
(3) (2R,3S)-3-Isopropylmalate <=> 4-Methyl-2-oxopentanoate. (2R,3S)-3-Isopropylmalate + NAD+ <=> (2S)-2-Isopropyl-3-oxosuccinate + NADH + H+ (R04426, EC 1.1.1.85). Catalysed by 3-isopropylmalate dehydrogenase: BBD33_10130. Then: 4-Methyl-2-oxopentanoate + CO2 <=> (2S)-2-Isopropyl-3-oxosuccinate (R01652). Non-enzymatic.

## Fatty acid biosynthesis, initiation (module M00082, complete in this genome)
(1) Acetyl-CoA <=> Malonyl-CoA. ATP + Acetyl-CoA + HCO3- <=> ADP + Orthophosphate + Malonyl-CoA (R00742, EC 6.4.1.2). Catalysed by acetyl-CoA carboxylase, biotin carboxylase subunit: BBD33_02015; acetyl-CoA carboxylase carboxyl transferase subunit alpha: BBD33_02060; acetyl-CoA carboxylase carboxyl transferase subunit beta: BBD33_03945; acetyl-CoA carboxylase biotin carboxyl carrier protein: BBD33_02010.
(2) Malonyl-CoA <=> Malonyl-[acyl-carrier protein]. Malonyl-CoA + Acyl-carrier protein <=> CoA + Malonyl-[acyl-carrier protein] (R01626, EC 2.3.1.39). Catalysed by [acyl-carrier-protein] S-malonyltransferase: BBD33_04900.
(3) From the substrate of step 1: Acetyl-CoA <=> Acetyl-[acyl-carrier protein]. Reaction R01624. No gene is listed for this step.
(4) Acetyl-[acyl-carrier protein] + Malonyl-[acyl-carrier protein] <=> Acetoacetyl-[acp]. Reaction R04355 (BBD33_01665, BBD33_14370, BBD33_16450), as in step 1 of module M00083.
- Alternative to steps 3-4: Acetyl-CoA + Malonyl-[acyl-carrier protein] <=> Acetoacetyl-[acp]. Acetyl-CoA + Malonyl-[acyl-carrier protein] <=> Acetoacetyl-[acp] + CoA + CO2 (R10707, EC 2.3.1.180). Catalysed by 3-oxoacyl-[acyl-carrier-protein] synthase III: BBD33_06875, BBD33_12145, BBD33_13045, BBD33_14210.

## dTDP-L-Rha biosynthesis, Glc-1P => dTDP-L-Rha (module M00793, complete in this genome)
(1) D-Glucose 1-phosphate <=> dTDP-glucose. dTTP + D-Glucose 1-phosphate <=> Diphosphate + dTDP-glucose (R02328, EC 2.7.7.24). Catalysed by glucose-1-phosphate thymidylyltransferase: BBD33_06935.
(2) dTDP-glucose <=> dTDP-4-oxo-6-deoxy-D-glucose. dTDP-glucose <=> dTDP-4-oxo-6-deoxy-D-glucose + H2O (R06513, EC 4.2.1.46). Catalysed by dTDP-glucose 4,6-dehydratase: BBD33_06925.
(3) dTDP-4-oxo-6-deoxy-D-glucose <=> dTDP-4-dehydro-beta-L-rhamnose (R06514, EC 5.1.3.13). Catalysed by dTDP-4-dehydrorhamnose 3,5-epimerase: BBD33_06920.
(4) dTDP-4-dehydro-beta-L-rhamnose <=> dTDP-L-rhamnose. dTDP-L-rhamnose + NADP+ <=> dTDP-4-dehydro-beta-L-rhamnose + NADPH + H+ (R02777, EC 1.1.1.133). Catalysed by dTDP-4-dehydrorhamnose reductase: BBD33_02385, BBD33_03965.

## Lipoic acid biosynthesis, plants and bacteria, octanoyl-ACP => dihydrolipoyl-E2/H (module M00881, complete in this genome)
(1) Octanoyl-[acp] <=> [Lipoyl-carrier protein E2]-N6-octanoyl-L-lysine. Octanoyl-[acp] + Lipoyl-carrier protein E2 <=> [Lipoyl-carrier protein E2]-N6-octanoyl-L-lysine + Acyl-carrier protein (R12427, EC 2.3.1.181). Catalysed by lipoyl(octanoyl) transferase: BBD33_11155.
(2) [Lipoyl-carrier protein E2]-N6-octanoyl-L-lysine <=> Enzyme N6-(dihydrolipoyl)lysine. [Lipoyl-carrier protein E2]-N6-octanoyl-L-lysine + [Fe-S] cluster scaffold protein carrying a [4Fe-4S]2+ cluster + 2 S-Adenosyl-L-methionine + 2 Reduced [2Fe-2S] ferredoxin + 8 H+ <=> Enzyme N6-(dihydrolipoyl)lysine + [Fe-S] cluster scaffold protein + 2 Hydrogen sulfide + 4 Fe2+ + 2 L-Methionine + 2 5'-Deoxyadenosine + 2 Oxidized [2Fe-2S] ferredoxin (R12423, EC 2.8.1.8). Catalysed by lipoyl synthase: BBD33_14785.
(3) From the substrate of step 1: Octanoyl-[acp] <=> [Glycine cleavage system H]-N6-octanoyl-L-lysine. Octanoyl-[acp] + Glycine cleavage system H <=> [Glycine cleavage system H]-N6-octanoyl-L-lysine + Acyl-carrier protein (R12428, EC 2.3.1.181). Catalysed by lipoyl(octanoyl) transferase: BBD33_11155.
(4) [Glycine cleavage system H]-N6-octanoyl-L-lysine <=> Dihydrolipoylprotein. [Glycine cleavage system H]-N6-octanoyl-L-lysine + [Fe-S] cluster scaffold protein carrying a [4Fe-4S]2+ cluster + 2 S-Adenosyl-L-methionine + 2 Reduced [2Fe-2S] ferredoxin + 8 H+ <=> Dihydrolipoylprotein + [Fe-S] cluster scaffold protein + 2 Hydrogen sulfide + 4 Fe2+ + 2 L-Methionine + 2 5'-Deoxyadenosine + 2 Oxidized [2Fe-2S] ferredoxin (R12424, EC 2.8.1.8). Catalysed by lipoyl synthase: BBD33_14785.

## Proline metabolism (module M00972, complete in this genome)
(1) L-Ornithine <=> L-Glutamate 5-semialdehyde. L-Ornithine + 2-Oxoglutarate <=> L-Glutamate 5-semialdehyde + L-Glutamate (R00667, EC 2.6.1.13). Catalysed by ornithine--oxo-acid transaminase: BBD33_02020.
(2) L-Glutamate 5-semialdehyde <=> (S)-1-Pyrroline-5-carboxylate. L-Glutamate 5-semialdehyde <=> (S)-1-Pyrroline-5-carboxylate + H2O (R03314). Non-enzymatic.
(3) (S)-1-Pyrroline-5-carboxylate <=> L-Proline. L-Proline + NAD+ <=> (S)-1-Pyrroline-5-carboxylate + NADH + H+ (R01248, EC 1.5.1.2). Catalysed by pyrroline-5-carboxylate reductase: BBD33_09625. Alternatively: L-Proline + NADP+ <=> (S)-1-Pyrroline-5-carboxylate + NADPH + H+ (R01251, EC 1.5.1.2). Catalysed by pyrroline-5-carboxylate reductase: BBD33_09625.
(4) L-Proline <=> (S)-1-Pyrroline-5-carboxylate. L-Proline + Quinone <=> (S)-1-Pyrroline-5-carboxylate + Hydroquinone (R01253, EC 1.5.5.2). Catalysed by proline dehydrogenase: BBD33_10725.

## Thiamine salvage pathway, HMP/HET => TMP (module M00899, complete in this genome)
(1) 5-(2-Hydroxyethyl)-4-methylthiazole <=> 4-Methyl-5-(2-phosphooxyethyl)thiazole. ATP + 5-(2-Hydroxyethyl)-4-methylthiazole <=> ADP + 4-Methyl-5-(2-phosphooxyethyl)thiazole (R04448, EC 2.7.1.50). Catalysed by hydroxyethylthiazole kinase: BBD33_15640.
(2) New starting compound: 4-Amino-5-hydroxymethyl-2-methylpyrimidine <=> 4-Amino-2-methyl-5-(phosphooxymethyl)pyrimidine. ATP + 4-Amino-5-hydroxymethyl-2-methylpyrimidine <=> ADP + 4-Amino-2-methyl-5-(phosphooxymethyl)pyrimidine (R03471, EC 2.7.1.49). Catalysed by hydroxymethylpyrimidine/phosphomethylpyrimidine kinase: BBD33_15650.
(3) 4-Amino-2-methyl-5-(phosphooxymethyl)pyrimidine <=> 4-Amino-5-hydroxymethyl-2-methylpyrimidine diphosphate. ATP + 4-Amino-2-methyl-5-(phosphooxymethyl)pyrimidine <=> ADP + 4-Amino-5-hydroxymethyl-2-methylpyrimidine diphosphate (R04509, EC 2.7.4.7). Catalysed by hydroxymethylpyrimidine/phosphomethylpyrimidine kinase: BBD33_15650.
(4) 4-Amino-5-hydroxymethyl-2-methylpyrimidine diphosphate + 4-Methyl-5-(2-phosphooxyethyl)thiazole <=> Thiamin monophosphate. 4-Amino-5-hydroxymethyl-2-methylpyrimidine diphosphate + 4-Methyl-5-(2-phosphooxyethyl)thiazole <=> Diphosphate + Thiamin monophosphate (R03223, EC 2.5.1.3). Catalysed by thiamine-phosphate pyrophosphorylase: BBD33_08805, BBD33_08810, BBD33_15645.

## C10-C20 isoprenoid biosynthesis, bacteria (module M00364, complete in this genome)
(1) Dimethylallyl diphosphate + Isopentenyl diphosphate <=> Geranyl diphosphate. Dimethylallyl diphosphate + Isopentenyl diphosphate <=> Diphosphate + Geranyl diphosphate (R01658, EC 2.5.1.1). Catalysed by geranylgeranyl diphosphate synthase, type II: BBD33_14030.
(2) Geranyl diphosphate + Isopentenyl diphosphate <=> trans,trans-Farnesyl diphosphate. Geranyl diphosphate + Isopentenyl diphosphate <=> Diphosphate + trans,trans-Farnesyl diphosphate (R02003, EC 2.5.1.10). Catalysed by geranylgeranyl diphosphate synthase, type II: BBD33_14030.
(3) trans,trans-Farnesyl diphosphate + Isopentenyl diphosphate <=> Geranylgeranyl diphosphate. trans,trans-Farnesyl diphosphate + Isopentenyl diphosphate <=> Diphosphate + Geranylgeranyl diphosphate (R02061, EC 2.5.1.29). Catalysed by geranylgeranyl diphosphate synthase, type II: BBD33_14030.

## Phosphatidylethanolamine (PE) biosynthesis, PA => PS => PE (module M00093, complete in this genome)
(1) Phosphatidate <=> CDP-diacylglycerol. CTP + Phosphatidate <=> Diphosphate + CDP-diacylglycerol (R01799, EC 2.7.7.41). Catalysed by phosphatidate cytidylyltransferase: BBD33_02465.
(2) CDP-diacylglycerol <=> Phosphatidylserine. CDP-diacylglycerol + L-Serine <=> CMP + Phosphatidylserine (R01800, EC 2.7.8.8). Catalysed by CDP-diacylglycerol---serine O-phosphatidyltransferase: BBD33_01090.
(3) Phosphatidylserine <=> Phosphatidylethanolamine. Phosphatidylserine <=> Phosphatidylethanolamine + CO2 (R02055, EC 4.1.1.65). Catalysed by phosphatidylserine decarboxylase: BBD33_02460.

## Glycogen biosynthesis, glucose-1P => glycogen/starch (module M00854, complete in this genome)
(1) D-Glucose 1-phosphate <=> UDP-glucose. Reaction R00289. No gene is listed for this step.
(2) UDP-glucose <=> Amylose. Reaction R00292. No gene is listed for this step.
(3) From the substrate of step 1: D-Glucose 1-phosphate <=> ADP-glucose. ATP + D-Glucose 1-phosphate <=> Diphosphate + ADP-glucose (R00948, EC 2.7.7.27). Catalysed by glucose-1-phosphate adenylyltransferase: BBD33_12990.
(4) ADP-glucose <=> Amylose. ADP-glucose + Amylose <=> ADP + Amylose (R02421, EC 2.4.1.21). Catalysed by starch synthase: BBD33_07020, BBD33_12995.
(5) Amylose <=> Starch (R02110, EC 2.4.1.18). Catalysed by 1,4-alpha-glucan branching enzyme: BBD33_13000.

## GDP-Man biosynthesis, Fru-6P => GDP-Man (module M01000, complete in this genome)
(1) D-Fructose 6-phosphate <=> D-Mannose 6-phosphate. D-Mannose 6-phosphate <=> D-Fructose 6-phosphate (R00772, EC 5.3.1.8). Catalysed by mannose-6-phosphate isomerase: BBD33_01260.
(2) D-Mannose 6-phosphate <=> D-Mannose 1-phosphate (R01818, EC 5.4.2.8). Catalysed by phosphomannomutase: BBD33_03340.
(3) D-Mannose 1-phosphate <=> GDP-mannose. GTP + D-Mannose 1-phosphate <=> Diphosphate + GDP-mannose (R00885, EC 2.7.7.13). Catalysed by mannose-1-phosphate guanylyltransferase: BBD33_02715.

## Cysteine biosynthesis, serine => cysteine (module M00021, complete in this genome)
(1) L-Serine <=> O-Acetyl-L-serine. L-Serine + Acetyl-CoA <=> O-Acetyl-L-serine + CoA (R00586, EC 2.3.1.30). Catalysed by serine O-acetyltransferase: BBD33_06695, BBD33_07060.
(2) O-Acetyl-L-serine + Hydrogen sulfide <=> L-Cysteine. O-Acetyl-L-serine + Hydrogen sulfide <=> L-Cysteine + Acetate (R00897, EC 2.5.1.47). Catalysed by cysteine synthase: BBD33_07065.

## UDP-GlcA/GalA biosynthesis, UDP-Glc => UDP-GlcA => UDP-GalA (module M00999, complete in this genome)
(1) UDP-glucose <=> UDP-glucuronate. UDP-glucose + H2O + 2 NAD+ <=> UDP-glucuronate + 2 NADH + 2 H+ (R00286, EC 1.1.1.22). Catalysed by UDPglucose 6-dehydrogenase: BBD33_04795.
(2) UDP-glucuronate <=> UDP-D-galacturonate (R01385, EC 5.1.3.6). Catalysed by UDP-glucuronate 4-epimerase: BBD33_03105.

## Heme biosynthesis, plants and bacteria, glutamate => heme (module M00121, partly present)
(1) L-Glutamate <=> L-Glutamyl-tRNA(Glu). tRNA(Glu) + L-Glutamate + ATP <=> L-Glutamyl-tRNA(Glu) + Diphosphate + AMP (R05578, EC 6.1.1.24). Catalysed by nondiscriminating glutamyl-tRNA synthetase: BBD33_02055.
(2) L-Glutamyl-tRNA(Glu) <=> (S)-4-Amino-5-oxopentanoate. L-Glutamyl-tRNA(Glu) + NADPH + H+ <=> (S)-4-Amino-5-oxopentanoate + tRNA(Glu) + NADP+ (R04109, EC 1.2.1.70). Catalysed by glutamyl-tRNA reductase: BBD33_03785.
(3) (S)-4-Amino-5-oxopentanoate <=> 5-Aminolevulinate. 5-Aminolevulinate <=> (S)-4-Amino-5-oxopentanoate (R02272, EC 5.4.3.8). Catalysed by glutamate-1-semialdehyde 2,1-aminomutase: BBD33_00255.
(4) 5-Aminolevulinate <=> Porphobilinogen. 2 5-Aminolevulinate <=> Porphobilinogen + 2 H2O (R00036, EC 4.2.1.24). Catalysed by porphobilinogen synthase: BBD33_00470.
(5) Porphobilinogen <=> Hydroxymethylbilane. 4 Porphobilinogen + H2O <=> Hydroxymethylbilane + 4 Ammonia (R00084, EC 2.5.1.61). Catalysed by hydroxymethylbilane synthase: BBD33_03780.
(6) Hydroxymethylbilane <=> Uroporphyrinogen III. Hydroxymethylbilane <=> Uroporphyrinogen III + H2O (R03165, EC 4.2.1.75). Catalysed by uroporphyrinogen-III synthase: BBD33_02515, BBD33_03775.
(7) Uroporphyrinogen III <=> Coproporphyrinogen III. Uroporphyrinogen III <=> Coproporphyrinogen III + 4 CO2 (R03197, EC 4.1.1.37). Catalysed by uroporphyrinogen decarboxylase: BBD33_03770.
(8) Coproporphyrinogen III <=> Protoporphyrinogen IX. Coproporphyrinogen III + 2 S-Adenosyl-L-methionine <=> Protoporphyrinogen IX + 2 CO2 + 2 L-Methionine + 2 5'-Deoxyadenosine (R06895, EC 1.3.98.3). Catalysed by oxygen-independent coproporphyrinogen III oxidase: BBD33_12055.
(9) Protoporphyrinogen IX <=> Protoporphyrin. Protoporphyrinogen IX + 3 Acceptor <=> Protoporphyrin + 3 Reduced acceptor (R12605, EC 1.3.99.-). Catalysed by protoporphyrinogen IX oxidase: BBD33_14335.
(10) Protoporphyrin <=> Heme. Protoporphyrin + Fe2+ <=> Heme + 2 H+ (R00310, EC 4.98.1.1). Catalysed by protoporphyrin/coproporphyrin ferrochelatase: BBD33_01310.

## KDO2-lipid A biosynthesis, Raetz pathway, LpxL-LpxM type (module M00060, partly present)
(1) UDP-N-acetyl-alpha-D-glucosamine <=> UDP-3-O-(3-hydroxytetradecanoyl)-N-acetylglucosamine. (3R)-3-Hydroxytetradecanoyl-[acyl-carrier protein] + UDP-N-acetyl-alpha-D-glucosamine <=> Acyl-carrier protein + UDP-3-O-(3-hydroxytetradecanoyl)-N-acetylglucosamine (R04567, EC 2.3.1.129). Catalysed by UDP-N-acetylglucosamine acyltransferase: BBD33_08740.
(2) UDP-3-O-(3-hydroxytetradecanoyl)-N-acetylglucosamine <=> UDP-3-O-(3-hydroxytetradecanoyl)-D-glucosamine. UDP-3-O-(3-hydroxytetradecanoyl)-N-acetylglucosamine + H2O <=> UDP-3-O-(3-hydroxytetradecanoyl)-D-glucosamine + Acetate (R04587, EC 3.5.1.108). Catalysed by UDP-3-O-[3-hydroxymyristoyl] N-acetylglucosamine deacetylase / 3-hydroxyacyl-[acyl-carrier-protein] dehydratase: BBD33_08735.
(3) UDP-3-O-(3-hydroxytetradecanoyl)-D-glucosamine <=> UDP-2,3-bis(3-hydroxytetradecanoyl)glucosamine. UDP-3-O-(3-hydroxytetradecanoyl)-D-glucosamine + (3R)-3-Hydroxytetradecanoyl-[acyl-carrier protein] <=> UDP-2,3-bis(3-hydroxytetradecanoyl)glucosamine + Acyl-carrier protein (R04550, EC 2.3.1.191). Catalysed by UDP-3-O-[3-hydroxymyristoyl] glucosamine N-acyltransferase: BBD33_08730, BBD33_08750.
(4) UDP-2,3-bis(3-hydroxytetradecanoyl)glucosamine <=> Lipid X. UDP-2,3-bis(3-hydroxytetradecanoyl)glucosamine + H2O <=> UMP + Lipid X (R04549, EC 3.6.1.54). Catalysed by UDP-2,3-diacylglucosamine hydrolase: BBD33_00370.
(5) UDP-2,3-bis(3-hydroxytetradecanoyl)glucosamine + Lipid X <=> Lipid A disaccharide. UDP-2,3-bis(3-hydroxytetradecanoyl)glucosamine + Lipid X <=> UDP + Lipid A disaccharide (R04606, EC 2.4.1.182). Catalysed by lipid-A-disaccharide synthase: BBD33_01770.
